A KEGG organism pathway
Organism: Alteromonas pelagimontana (Prokaryotes > Bacteria > other Gammaproteobacteria > Alteromonas) (part 6 of 8)
The steps and any description are KEGG's general ones. This genome's genes are matched to them by orthology.

[Further reactions]
D-Ribose 5-phosphate <=> 5-Phospho-alpha-D-ribose 1-diphosphate. ATP + D-Ribose 5-phosphate <=> AMP + 5-Phospho-alpha-D-ribose 1-diphosphate (R01049, EC 2.7.6.1). Catalysed by ribose-phosphate pyrophosphokinase: CA267_002215.
2-Oxoadipate <=> Glutaryl-CoA. 2-Oxoadipate + CoA + NAD+ <=> Glutaryl-CoA + CO2 + NADH + H+ (R01933, EC 1.2.1.-). Catalysed by dihydrolipoyl dehydrogenase: lpdA; 2-oxoglutarate dehydrogenase E2 component (dihydrolipoamide succinyltransferase): odhB.
Malonyl-[acyl-carrier protein] + Hexadecanoyl-[acp] <=> 3-Oxostearoyl-[acp]. Hexadecanoyl-[acp] + Malonyl-[acyl-carrier protein] <=> 3-Oxostearoyl-[acp] + Acyl-carrier protein + CO2 (R07762, EC 2.3.1.179, 2.3.1.41). Catalysed by 3-oxoacyl-[acyl-carrier-protein] synthase I: CA267_009235, fabB; 3-oxoacyl-[acyl-carrier-protein] synthase II: fabF.
3-Oxostearoyl-[acp] <=> (3R)-3-Hydroxyoctadecanoyl-[acyl-carrier protein]. 3-Oxostearoyl-[acp] + NADPH + H+ <=> (3R)-3-Hydroxyoctadecanoyl-[acyl-carrier protein] + NADP+ (R07763, EC 1.1.1.100). Catalysed by 3-oxoacyl-[acyl-carrier protein] reductase: fabG, CA267_014225.
(3R)-3-Hydroxyoctadecanoyl-[acyl-carrier protein] <=> (2E)-Octadecenoyl-[acp]. (3R)-3-Hydroxyoctadecanoyl-[acyl-carrier protein] <=> (2E)-Octadecenoyl-[acp] + H2O (R07764, EC 2.3.1.-, 4.2.1.-). Catalysed by 3-hydroxyacyl-[acyl-carrier-protein] dehydratase: fabZ.
Retinol <=> Retinal. Retinol + NAD+ <=> Retinal + NADH + H+ (R02124, EC 1.1.1.1). Catalysed by S-(hydroxymethyl)glutathione dehydrogenase / alcohol dehydrogenase: CA267_012910.
CoA <=> Acyl-carrier protein. CoA + Apo-[acyl-carrier protein] <=> Adenosine 3',5'-bisphosphate + Acyl-carrier protein (R01625, EC 2.7.8.7, 2.7.8.-). Catalysed by holo-[acyl-carrier protein] synthase: CA267_005480; 4'-phosphopantetheinyl transferase: CA267_009245.
Acyl-carrier protein <=> Pantetheine 4'-phosphate. Acyl-carrier protein + H2O <=> Pantetheine 4'-phosphate + Apo-[acyl-carrier protein] (R01623, EC 3.1.4.14). Catalysed by acyl carrier protein phosphodiesterase: CA267_010670.
Pantetheine 4'-phosphate <=> Dephospho-CoA. Dephospho-CoA + H2O <=> Pantetheine 4'-phosphate + AMP (R03036, EC 3.6.1.9). Catalysed by nucleoside triphosphate diphosphatase: mazG (CA267_005465).
Acetoacetyl-CoA <=> Acetoacetate. Succinyl-CoA + Acetoacetate <=> Succinate + Acetoacetyl-CoA (R00410, EC 2.8.3.5). Catalysed by 3-oxoacid CoA-transferase subunit A: CA267_018365; 3-oxoacid CoA-transferase subunit B: CA267_018360.
(S)-3-Hydroxybutanoyl-CoA <=> (R)-3-Hydroxybutanoyl-CoA (R03276, EC 5.1.2.3). Catalysed by 3-hydroxyacyl-CoA dehydrogenase / enoyl-CoA hydratase / 3-hydroxybutyryl-CoA epimerase: fadJ; 3-hydroxyacyl-CoA dehydrogenase / enoyl-CoA hydratase / 3-hydroxybutyryl-CoA epimerase / enoyl-CoA isomerase: fadB.
(R)-3-Hydroxybutanoyl-CoA <=> Poly-beta-hydroxybutyrate. n (R)-3-Hydroxybutanoyl-CoA <=> Poly-beta-hydroxybutyrate + n CoA (R04254, EC 2.3.1.304). Catalysed by poly[(R)-3-hydroxyalkanoate] polymerase subunit PhaC: phaC (CA267_007325).
Poly-beta-hydroxybutyrate <=> (R)-3-((R)-3-Hydroxybutanoyloxy)butanoate. Poly-beta-hydroxybutyrate + H2O <=> Poly[(R)-3-hydroxybutanoate]x + (R)-3-((R)-3-Hydroxybutanoyloxy)butanoate (R05118, EC 3.1.1.75). Catalysed by poly(3-hydroxybutyrate) depolymerase: CA267_007350.
Crotonoyl-CoA <=> Butanoyl-CoA. Butanoyl-CoA + NAD+ <=> Crotonoyl-CoA + NADH + H+ (R01171, EC 1.3.1.44). Catalysed by enoyl-[acyl-carrier protein] reductase / trans-2-enoyl-CoA reductase (NAD+): CA267_012735.
Propanoyl-CoA <=> 2-Methylacetoacetyl-CoA. Propanoyl-CoA + Acetyl-CoA <=> CoA + 2-Methylacetoacetyl-CoA (R00927, EC 2.3.1.16). Catalysed by acetyl-CoA acyltransferase: fadI, fadA.
Propanoyl-CoA <=> Enzyme N6-(S-propyldihydrolipoyl)lysine. Propanoyl-CoA + Enzyme N6-(dihydrolipoyl)lysine <=> CoA + Enzyme N6-(S-propyldihydrolipoyl)lysine (R10998, EC 2.3.1.168). Catalysed by 2-oxoisovalerate dehydrogenase E2 component (dihydrolipoyl transacylase): CA267_018455.
2,5-Dichloro-4-oxohex-2-enedioate <=> 2,5-Dichloro-carboxymethylenebut-2-en-4-olide. 2,5-Dichloro-carboxymethylenebut-2-en-4-olide + H2O <=> 2,5-Dichloro-4-oxohex-2-enedioate (R06835, EC 3.1.1.45). Catalysed by carboxymethylenebutenolidase: CA267_005790, CA267_016760.
L-Glutamate <=> L-Glutamine. L-Glutamine + H2O <=> L-Glutamate + Ammonia (R00256, EC 3.5.1.2, 6.3.5.5). Catalysed by glutaminase: glsB (CA267_015195); carbamoyl-phosphate synthase large subunit: carB; carbamoyl-phosphate synthase small subunit: carA.
2-Oxoglutarate <=> L-Glutamate. 2 L-Glutamate + NADP+ <=> L-Glutamine + 2-Oxoglutarate + NADPH + H+ (R00114, EC 1.4.1.13). Catalysed by glutamate synthase (NADPH) large chain: gltB; glutamate synthase (NADPH) small chain: CA267_004560.
L-Glutamate <=> (S)-1-Pyrroline-5-carboxylate. (S)-1-Pyrroline-5-carboxylate + NAD+ + 2 H2O <=> L-Glutamate + NADH + H+ (R00707, EC 1.2.1.88). Catalysed by RHH-type transcriptional regulator, proline utilization regulon repressor / proline dehydrogenase / delta 1-pyrroline-5-carboxylate dehydrogenase: putA.
2-Oxoglutarate <=> L-Glutamate. L-Glutamate + NAD+ + H2O <=> 2-Oxoglutarate + Ammonia + NADH + H+ (R00243, EC 1.4.1.2). Catalysed by glutamate dehydrogenase: CA267_018575.
(4R)-4-Hydroxy-2-oxoglutarate <=> L-erythro-4-Hydroxyglutamate. L-erythro-4-Hydroxyglutamate + 2-Oxoglutarate <=> (4R)-4-Hydroxy-2-oxoglutarate + L-Glutamate (R05052, EC 2.6.1.1). Catalysed by aspartate aminotransferase: CA267_000635.
L-erythro-4-Hydroxyglutamate <=> L-1-Pyrroline-3-hydroxy-5-carboxylate. L-1-Pyrroline-3-hydroxy-5-carboxylate + NAD+ + 2 H2O <=> L-erythro-4-Hydroxyglutamate + NADH + H+ (R04444, EC 1.2.1.88). Catalysed by RHH-type transcriptional regulator, proline utilization regulon repressor / proline dehydrogenase / delta 1-pyrroline-5-carboxylate dehydrogenase: putA.
L-erythro-4-Hydroxyglutamate <=> L-1-Pyrroline-3-hydroxy-5-carboxylate. L-1-Pyrroline-3-hydroxy-5-carboxylate + NADP+ + 2 H2O <=> L-erythro-4-Hydroxyglutamate + NADPH + H+ (R04445, EC 1.2.1.88). Catalysed by RHH-type transcriptional regulator, proline utilization regulon repressor / proline dehydrogenase / delta 1-pyrroline-5-carboxylate dehydrogenase: putA.
L-erythro-4-Hydroxyglutamate <=> L-4-Hydroxyglutamate semialdehyde. L-erythro-4-Hydroxyglutamate + NADH + H+ <=> L-4-Hydroxyglutamate semialdehyde + NAD+ + H2O (R05051, EC 1.2.1.88). Catalysed by RHH-type transcriptional regulator, proline utilization regulon repressor / proline dehydrogenase / delta 1-pyrroline-5-carboxylate dehydrogenase: putA.
(4R)-4-Hydroxy-2-oxoglutarate <=> L-erythro-4-Hydroxyglutamate. D-Aspartate + (4R)-4-Hydroxy-2-oxoglutarate <=> Oxaloacetate + L-erythro-4-Hydroxyglutamate (R05053, EC 2.6.1.21). Catalysed by D-alanine transaminase: CA267_000730.
Hydroxypyruvate <=> 2-Hydroxy-3-oxopropanoate (R01394, EC 5.3.1.22). Catalysed by hydroxypyruvate isomerase: CA267_011465.
Glycine <=> L-2-Amino-3-oxobutanoic acid. Acetyl-CoA + Glycine <=> CoA + L-2-Amino-3-oxobutanoic acid (R00371, EC 2.3.1.29). Catalysed by glycine C-acetyltransferase: kbl (CA267_009730).
L-Threonine <=> L-2-Amino-3-oxobutanoic acid. L-Threonine + NAD+ <=> L-2-Amino-3-oxobutanoic acid + NADH + H+ (R01465, EC 1.1.1.103). Catalysed by threonine 3-dehydrogenase: tdh (CA267_009735).
L-Aspartate <=> N-Acetyl-L-aspartate. N-Acetyl-L-aspartate + H2O <=> Acetate + L-Aspartate (R00488, EC 3.5.1.15). Catalysed by aspartoacylase: CA267_004070.
L-Aspartate <=> D-Aspartate (R00491, EC 5.1.1.13). Catalysed by aspartate racemase: CA267_005245.
Pyruvate <=> (S)-Lactate. (S)-Lactate + 2 Ferricytochrome c <=> Pyruvate + 2 Ferrocytochrome c + 2 H+ (R00196, EC 1.1.2.3). Catalysed by L-lactate dehydrogenase (cytochrome): CA267_008025.
Acetate <=> Acetyl adenylate. ATP + Acetate <=> Diphosphate + Acetyl adenylate (R00316, EC 6.2.1.1). Catalysed by acetyl-CoA synthetase: acs.
Acetyl adenylate <=> Acetyl-CoA. Acetyl adenylate + CoA <=> AMP + Acetyl-CoA (R00236, EC 6.2.1.1). Catalysed by acetyl-CoA synthetase: acs.
Pyruvate <=> Acetyl-CoA. Pyruvate + CoA + NAD+ <=> Acetyl-CoA + CO2 + NADH + H+ (R00209, EC 1.2.1.104). Catalysed by pyruvate dehydrogenase E1 component: aceE (CA267_004010); dihydrolipoyl dehydrogenase: lpdA; pyruvate dehydrogenase E2 component (dihydrolipoyllysine-residue acetyltransferase): aceF (CA267_004005).
Pyruvate <=> (R)-Lactate. (R)-Lactate + Acceptor <=> Pyruvate + Reduced acceptor (R00297, EC 1.1.99.6). Catalysed by D-lactate dehydrogenase: CA267_006610.
Pyruvate <=> (R)-Lactate. (R)-Lactate + NAD+ <=> Pyruvate + NADH + H+ (R00704, EC 1.1.1.28). Catalysed by D-lactate dehydrogenase: CA267_018220.
Pyruvate <=> L-Cysteine. L-Cysteine + H2O <=> Hydrogen sulfide + Pyruvate + Ammonia (R00782, EC 4.4.1.13). Catalysed by cysteine-S-conjugate beta-lyase: CA267_000230, CA267_004700.
L-Cystine <=> Thiocysteine. L-Cystine + H2O <=> Pyruvate + Ammonia + Thiocysteine (R02408, EC 4.4.1.13). Catalysed by cysteine-S-conjugate beta-lyase: CA267_000230, CA267_004700.
L-Cysteate <=> 3-Sulfopyruvate. L-Cysteate + 2-Oxoglutarate <=> 3-Sulfopyruvate + L-Glutamate (R02433, EC 2.6.1.1). Catalysed by aspartate aminotransferase: CA267_000635.
Pyruvate <=> D-Alanine. D-Alanine + 2-Oxoglutarate <=> Pyruvate + D-Glutamate (R01148, EC 2.6.1.21). Catalysed by D-alanine transaminase: CA267_000730.
D-Alanine <=> D-Alanyl-D-alanine. ATP + 2 D-Alanine <=> ADP + Orthophosphate + D-Alanyl-D-alanine (R01150, EC 6.3.2.4). Catalysed by D-alanine-D-alanine ligase: CA267_004110.
Pyruvate <=> D-Alanine. D-Amino acid + Pyruvate <=> 2-Oxo acid + D-Alanine (R01344, EC 2.6.1.21). Catalysed by D-alanine transaminase: CA267_000730.
Pyruvate <=> Mercaptopyruvate. Mercaptopyruvate + Thioredoxin <=> Hydrogen sulfide + Pyruvate + Thioredoxin disulfide (R03105, EC 2.8.1.2). Catalysed by thiosulfate/3-mercaptopyruvate sulfurtransferase: CA267_000115, CA267_018900.
3-Sulfinylpyruvate <=> 3-Sulfino-L-alanine. 3-Sulfino-L-alanine + 2-Oxoglutarate <=> 3-Sulfinylpyruvate + L-Glutamate (R02619, EC 2.6.1.1). Catalysed by aspartate aminotransferase: CA267_000635.
L-Cysteine + [Enzyme]-cysteine <=> [Enzyme]-S-sulfanylcysteine. [Enzyme]-cysteine + L-Cysteine <=> [Enzyme]-S-sulfanylcysteine + L-Alanine (R07460, EC 2.8.1.7). Catalysed by cysteine desulfurase: CA267_015340.
3-Sulfino-L-alanine <=> Hypotaurine. 3-Sulfino-L-alanine <=> Hypotaurine + CO2 (R02466, EC 4.1.1.15). Catalysed by glutamate decarboxylase: panP.
Taurine <=> L-Cysteate. L-Cysteate <=> Taurine + CO2 (R01682, EC 4.1.1.15). Catalysed by glutamate decarboxylase: panP.
Mercaptopyruvate <=> L-Cysteine. L-Cysteine + 2-Oxoglutarate <=> Mercaptopyruvate + Glutamate (R00896, EC 2.6.1.1). Catalysed by aspartate aminotransferase: CA267_000635.
Phosphoenolpyruvate <=> Pyruvate. Nucleoside triphosphate + Pyruvate <=> NDP + Phosphoenolpyruvate (R02320, EC 2.7.1.40). Catalysed by pyruvate kinase: pyk.
Oxaloacetate <=> L-Aspartate. L-Aspartate + H2O + Oxygen <=> Oxaloacetate + Ammonia + Hydrogen peroxide (R00357, EC 1.4.3.16). Catalysed by L-aspartate oxidase: nadB.
Oxaloacetate <=> Pyruvate. Oxaloacetate + 2 Sodium cation <=> Pyruvate + CO2 + 2 Sodium cation (R12212, EC 7.2.4.2). Catalysed by oxaloacetate decarboxylase (Na+ extruding) subunit alpha: oadA (CA267_014575); oxaloacetate decarboxylase (Na+ extruding) subunit gamma: CA267_014570; carboxybiotin decarboxylase: CA267_014580.
Glyoxylate <=> Glycolate. Glycolate + NAD+ <=> Glyoxylate + NADH + H+ (R00717, EC 1.1.1.29). Catalysed by glycerate dehydrogenase: CA267_008940.
2-Oxoglutarate <=> Succinyl-CoA. 2-Oxoglutarate + CoA + NAD+ <=> Succinyl-CoA + CO2 + NADH + H+ (R08549, EC 1.2.1.105). Catalysed by 2-oxoglutarate dehydrogenase E1 component: sucA; dihydrolipoyl dehydrogenase: lpdA; 2-oxoglutarate dehydrogenase E2 component (dihydrolipoamide succinyltransferase): odhB.
D-Glutamate <=> D-Glutamine. D-Glutamine + H2O <=> D-Glutamate + Ammonia (R01579, EC 3.5.1.2). Catalysed by glutaminase: glsB.
2-Methylprop-2-enoyl-CoA <=> (S)-3-Hydroxyisobutyryl-CoA. 2-Methylprop-2-enoyl-CoA + H2O <=> (S)-3-Hydroxyisobutyryl-CoA (R04224, EC 4.2.1.17). Catalysed by 3-hydroxyacyl-CoA dehydrogenase / enoyl-CoA hydratase / 3-hydroxybutyryl-CoA epimerase: fadJ; 3-hydroxyacyl-CoA dehydrogenase / enoyl-CoA hydratase / 3-hydroxybutyryl-CoA epimerase / enoyl-CoA isomerase: fadB.
(S)-3-Hydroxyisobutyrate <=> (S)-Methylmalonate semialdehyde. (S)-3-Hydroxyisobutyrate + NAD+ <=> (S)-Methylmalonate semialdehyde + NADH + H+ (R05066, EC 1.1.1.31). Catalysed by 3-hydroxyisobutyrate dehydrogenase: mmsB (CA267_018255).
(S)-Methylmalonate semialdehyde <=> Propanoyl-CoA. (S)-Methylmalonate semialdehyde + CoA + NAD+ <=> Propanoyl-CoA + CO2 + NADH + H+ (R00935, EC 1.2.1.27). Catalysed by malonate-semialdehyde dehydrogenase (acetylating) / methylmalonate-semialdehyde dehydrogenase: CA267_018240.
2-Methylpropanoyl-CoA <=> [Dihydrolipoyllysine-residue (2-methylpropanoyl)transferase] S-(2-methylpropanoyl)dihydrolipoyllysine. 2-Methylpropanoyl-CoA + Enzyme N6-(dihydrolipoyl)lysine <=> CoA + [Dihydrolipoyllysine-residue (2-methylpropanoyl)transferase] S-(2-methylpropanoyl)dihydrolipoyllysine (R02662, EC 2.3.1.168). Catalysed by 2-oxoisovalerate dehydrogenase E2 component (dihydrolipoyl transacylase): CA267_018455.
(9Z,12Z,15Z)-Octadecatrienoic acid <=> Phosphatidylcholine. Phosphatidylcholine + H2O <=> 1-Acyl-sn-glycero-3-phosphocholine + (9Z,12Z,15Z)-Octadecatrienoic acid (R07859, EC 3.1.1.4). Catalysed by phospholipase A1/A2: CA267_015460.
Phosphatidylcholine <=> Phosphatidate. Phosphatidylcholine + H2O <=> Phosphatidate + Choline (R01310, EC 3.1.4.4). Catalysed by phospholipase D1/2: CA267_013130.
(9Z,12Z,15Z)-Octadecatrienoic acid <=> Phosphatidylcholine. Phosphatidylcholine + H2O <=> 2-Acyl-sn-glycero-3-phosphocholine + (9Z,12Z,15Z)-Octadecatrienoic acid (R07860, EC 3.1.1.32). Catalysed by phospholipase A1/A2: CA267_015460.
Phenylpyruvate <=> 2-Hydroxyphenylacetate. Phenylpyruvate + Oxygen <=> 2-Hydroxyphenylacetate + CO2 (R01372, EC 1.13.11.27). Catalysed by 4-hydroxyphenylpyruvate dioxygenase: hppD.
D-Phenylalanine <=> Phenylpyruvate. D-Phenylalanine + 2-Oxoglutarate <=> Phenylpyruvate + D-Glutamate (R01582, EC 2.6.1.21). Catalysed by D-alanine transaminase: CA267_000730.
2-Phenylacetamide <=> Phenylacetic acid. 2-Phenylacetamide + H2O <=> Phenylacetic acid + Ammonia (R02540, EC 3.5.1.4). Catalysed by amidase: CA267_001340.
L-Phenylalanine <=> 2-Phenylacetamide. L-Phenylalanine + Oxygen <=> 2-Phenylacetamide + CO2 (R00698, EC 1.11.1.21). Catalysed by catalase-peroxidase: katG (CA267_015445).
L-Phenylalanine <=> L-Tyrosine. Tetrahydrobiopterin + L-Phenylalanine + Oxygen <=> Dihydrobiopterin + L-Tyrosine + H2O (R01795, EC 1.14.16.1). Catalysed by phenylalanine-4-hydroxylase: CA267_014630.
Mandelonitrile <=> Prunasin. Prunasin + H2O <=> Mandelonitrile + D-Glucose (R02558, EC 3.2.1.21). Catalysed by beta-glucosidase: CA267_007665, CA267_008085, CA267_010320, CA267_011555; beta-glucosidase: CA267_007580.
Prunasin <=> Amygdalin. Prunasin + D-Glucose <=> Amygdalin + H2O (R02985, EC 3.2.1.21). Catalysed by beta-glucosidase: CA267_007665, CA267_008085, CA267_010320, CA267_011555; beta-glucosidase: CA267_007580.
Quercetin <=> Isoquercitrin. Isoquercitrin + H2O <=> Quercetin + beta-D-Glucose (R13065, EC 3.2.1.21). Catalysed by beta-glucosidase: CA267_007665, CA267_008085, CA267_010320, CA267_011555; beta-glucosidase: CA267_007580.
4-Coumaryl alcohol <=> p-Hydroxyphenyl lignin (R04007, EC 1.11.1.21). Catalysed by catalase-peroxidase: katG.
Coniferyl alcohol <=> Guaiacyl lignin (R02596, EC 1.11.1.21). Catalysed by catalase-peroxidase: katG.
Sinapyl alcohol <=> Syringyl lignin (R03919, EC 1.11.1.21). Catalysed by catalase-peroxidase: katG.
Itaconate <=> Itaconyl-CoA. ATP + Itaconate + CoA <=> ADP + Orthophosphate + Itaconyl-CoA (R02404, EC 6.2.1.5). Catalysed by succinyl-CoA synthetase alpha subunit: sucD; succinyl-CoA synthetase beta subunit: sucC.
Glycerone phosphate <=> Methylglyoxal. Glycerone phosphate <=> Methylglyoxal + Orthophosphate (R01016, EC 4.2.3.3). Catalysed by methylglyoxal synthase: CA267_006985.
D-Ribulose 5-phosphate <=> D-Ribulose. ATP + D-Ribulose <=> ADP + D-Ribulose 5-phosphate (R01526, EC 2.7.1.16). Catalysed by L-ribulokinase: CA267_010830.
GTP <=> GMP. GTP + H2O <=> GMP + Diphosphate (R00426, EC 3.6.1.9). Catalysed by nucleoside triphosphate diphosphatase: mazG.
GTP <=> Guanosine 3'-diphosphate 5'-triphosphate. ATP + GTP <=> AMP + Guanosine 3'-diphosphate 5'-triphosphate (R00429, EC 2.7.6.5). Catalysed by GTP pyrophosphokinase: relA (CA267_005470); GTP diphosphokinase / guanosine-3',5'-bis(diphosphate) 3'-diphosphatase: spoT (CA267_010305).
Guanosine 3'-diphosphate 5'-triphosphate <=> Guanosine 3',5'-bis(diphosphate). Guanosine 3'-diphosphate 5'-triphosphate + H2O <=> Guanosine 3',5'-bis(diphosphate) + Orthophosphate (R03409, EC 3.6.1.11, 3.6.1.40). Catalysed by exopolyphosphatase / guanosine-5'-triphosphate,3'-diphosphate pyrophosphatase: ppx (CA267_005205), CA267_006810.
Guanosine 3',5'-bis(diphosphate) <=> GDP. Guanosine 3',5'-bis(diphosphate) + H2O <=> GDP + Diphosphate (R00336, EC 3.1.7.2). Catalysed by GTP diphosphokinase / guanosine-3',5'-bis(diphosphate) 3'-diphosphatase: spoT.
GDP <=> GTP. GTP + Pyruvate <=> GDP + Phosphoenolpyruvate (R00430, EC 2.7.1.40). Catalysed by pyruvate kinase: pyk.
GTP <=> 3',5'-Cyclic GMP. GTP <=> 3',5'-Cyclic GMP + Diphosphate (R00434, EC 4.6.1.1). Catalysed by adenylate cyclase: CA267_007195, CA267_017475.
Xanthosine 5'-phosphate <=> Xanthosine. Xanthosine 5'-phosphate + H2O <=> Xanthosine + Orthophosphate (R02719, EC 3.1.3.5). Catalysed by 5'/3'-nucleotidase: surE.
Xanthosine <=> Xanthine. Xanthosine + Orthophosphate <=> Xanthine + alpha-D-Ribose 1-phosphate (R02297, EC 2.4.2.1). Catalysed by purine/pyrimidine-nucleoside phosphorylase: CA267_002250.
dGTP <=> dGMP. dGTP + H2O <=> dGMP + Diphosphate (R01855, EC 3.6.1.-). Catalysed by XTP/dITP diphosphohydrolase: rdgB (CA267_013580).
dGTP <=> Deoxyguanosine. dGTP + H2O <=> Deoxyguanosine + Triphosphate (R01856, EC 3.1.5.1). Catalysed by dGTPase: CA267_000795, dgt (CA267_013435).
Deoxyguanosine <=> dGMP. dGMP + H2O <=> Deoxyguanosine + Orthophosphate (R01968, EC 3.1.3.5, 3.1.3.89). Catalysed by 5'/3'-nucleotidase: surE; 5'-deoxynucleotidase: yfbR (CA267_000790), yfbR (CA267_016890).
Dihydrofolate <=> Folate. Dihydrofolate + NAD+ <=> Folate + NADH + H+ (R02235, EC 1.5.1.3). Catalysed by dihydrofolate reductase: folA.
Folate <=> Tetrahydrofolate. Tetrahydrofolate + 2 NAD+ <=> Folate + 2 NADH + 2 H+ (R00937, EC 1.5.1.3). Catalysed by dihydrofolate reductase: folA.
Tetrahydrofolate <=> 10-Formyltetrahydrofolate. 10-Formyltetrahydrofolate + H2O <=> Formate + Tetrahydrofolate (R00944, EC 3.5.1.10). Catalysed by formyltetrahydrofolate deformylase: purU (CA267_007375).
Folinic acid <=> 5,10-Methenyltetrahydrofolate. ATP + Folinic acid + H+ <=> ADP + Orthophosphate + 5,10-Methenyltetrahydrofolate (R02301, EC 6.3.3.2). Catalysed by 5-formyltetrahydrofolate cyclo-ligase: CA267_003945.
Tetrahydrofolate <=> 10-Formyltetrahydrofolate. L-Methionyl-tRNA + 10-Formyltetrahydrofolate <=> Tetrahydrofolate + N-Formylmethionyl-tRNA (R03940, EC 2.1.2.9). Catalysed by methionyl-tRNA formyltransferase: fmt (CA267_009490).
Tetrahydrofolate <=> 5,10-Methenyltetrahydrofolate. 5'-Phosphoribosylglycinamide + 5,10-Methenyltetrahydrofolate + H2O <=> 5'-Phosphoribosyl-N-formylglycinamide + Tetrahydrofolate (R04326, EC 2.1.2.2). Catalysed by phosphoribosylglycinamide formyltransferase 1: purN.
Folate <=> Tetrahydrofolate. Tetrahydrofolate + 2 NADP+ <=> Folate + 2 NADPH + 2 H+ (R00940, EC 1.5.1.3). Catalysed by dihydrofolate reductase: folA.
Dihydrofolate <=> Folate. Dihydrofolate + NADP+ <=> Folate + NADPH + H+ (R02236, EC 1.5.1.3). Catalysed by dihydrofolate reductase: folA.
L-Methionine <=> Methanethiol. O-Acetyl-L-homoserine + Methanethiol <=> L-Methionine + Acetate (R00651, EC 2.5.1.49). Catalysed by O-acetylhomoserine (thiol)-lyase: CA267_000625, CA267_004650.
Thiosulfate <=> Sulfite. Thiosulfate + Cyanide ion <=> Sulfite + Thiocyanate (R01931, EC 2.8.1.1). Catalysed by thiosulfate/3-mercaptopyruvate sulfurtransferase: CA267_000115, CA267_018900; thiosulfate sulfurtransferase: glpE (CA267_009740); thiosulfate sulfurtransferase: CA267_004595.
P1,P4-Bis(5'-adenosyl)tetraphosphate <=> ADP. P1,P4-Bis(5'-adenosyl)tetraphosphate + H2O <=> 2 ADP (R00125, EC 3.6.1.41). Catalysed by bis(5'-nucleosyl)-tetraphosphatase (symmetrical): CA267_005540.
AMP <=> Adenine. AMP + H2O <=> Adenine + D-Ribose 5-phosphate (R00182, EC 3.2.2.4). Catalysed by pyrimidine/purine-5'-nucleotide nucleosidase: CA267_013820.
Adenosine <=> Adenine. Adenosine + Orthophosphate <=> Adenine + alpha-D-Ribose 1-phosphate (R01561, EC 2.4.2.1). Catalysed by purine-nucleoside/S-methyl-5'-thioadenosine phosphorylase / adenosine deaminase: pgeF; purine/pyrimidine-nucleoside phosphorylase: CA267_002250.
AMP <=> Adenine. AMP + Diphosphate <=> Adenine + 5-Phospho-alpha-D-ribose 1-diphosphate (R00190, EC 2.4.2.7). Catalysed by adenine phosphoribosyltransferase: apt (CA267_015965).
ATP <=> AMP. ATP + H2O <=> AMP + Diphosphate (R00087, EC 3.6.1.9). Catalysed by nucleoside triphosphate diphosphatase: mazG.
ATP <=> 3',5'-Cyclic AMP. ATP <=> 3',5'-Cyclic AMP + Diphosphate (R00089, EC 4.6.1.1). Catalysed by adenylate cyclase: CA267_007195, CA267_017475.
3',5'-Cyclic AMP <=> AMP. 3',5'-Cyclic AMP + H2O <=> AMP (R00191, EC 3.1.4.53). Catalysed by 3',5'-cyclic-AMP phosphodiesterase: CA267_006110.
dATP <=> dADP. dATP + Pyruvate <=> dADP + Phosphoenolpyruvate (R01138, EC 2.7.1.40). Catalysed by pyruvate kinase: pyk.
dADP <=> dAMP. ATP + dAMP <=> ADP + dADP (R01547, EC 2.7.4.3). Catalysed by adenylate kinase: adk.
dAMP <=> Deoxyadenosine. dAMP + H2O <=> Deoxyadenosine + Orthophosphate (R02088, EC 3.1.3.5, 3.1.3.89). Catalysed by 5'/3'-nucleotidase: surE; 5'-deoxynucleotidase: yfbR.
Deoxyadenosine <=> Deoxyinosine. Deoxyadenosine + H2O <=> Deoxyinosine + Ammonia (R02556, EC 3.5.4.4). Catalysed by adenosine deaminase: CA267_001370.
L-Methionine <=> L-Methionine S-oxide. L-Methionine + Thioredoxin disulfide + H2O <=> L-Methionine S-oxide + Thioredoxin (R02025, EC 1.8.4.14). Catalysed by L-methionine (R)-S-oxide reductase: CA267_018515.
Cob(I)yrinate a,c diamide <=> Adenosyl cobyrinate a,c diamide. Cob(I)yrinate a,c diamide + ATP <=> Adenosyl cobyrinate a,c diamide + Triphosphate (R05220, EC 2.5.1.17). Catalysed by cob(I)alamin adenosyltransferase: CA267_001215.
1-(5'-Phosphoribosyl)-5-amino-4-imidazolecarboxamide <=> 5-Amino-4-imidazolecarboxyamide. 1-(5'-Phosphoribosyl)-5-amino-4-imidazolecarboxamide + Diphosphate <=> 5-Amino-4-imidazolecarboxyamide + 5-Phospho-alpha-D-ribose 1-diphosphate (R04378, EC 2.4.2.7). Catalysed by adenine phosphoribosyltransferase: apt.
Hypoxanthine <=> Adenine. Adenine + H2O <=> Hypoxanthine + Ammonia (R01244, EC 3.5.4.2). Catalysed by adenine deaminase: CA267_001385.
Dimethylallyl diphosphate <=> tRNA containing 6-isopentenyladenosine. Dimethylallyl diphosphate + tRNA adenine <=> Diphosphate + tRNA containing 6-isopentenyladenosine (R01122, EC 2.5.1.75). Catalysed by tRNA dimethylallyltransferase: miaA (CA267_011645).
3-Methyl-2-oxobutanoic acid <=> L-Valine. L-Valine + Pyruvate <=> 3-Methyl-2-oxobutanoic acid + L-Alanine (R01215, EC 2.6.1.66). Catalysed by alanine-synthesizing transaminase: CA267_000785.
3-Methyl-2-oxobutanoic acid <=> L-Valine. L-Valine + H2O + NAD+ <=> 3-Methyl-2-oxobutanoic acid + Ammonia + NADH + H+ (R01434, EC 1.4.1.9). Catalysed by leucine dehydrogenase: CA267_014665.
3-Methyl-2-oxobutanoic acid <=> [Dihydrolipoyllysine-residue (2-methylpropanoyl)transferase] S-(2-methylpropanoyl)dihydrolipoyllysine. 3-Methyl-2-oxobutanoic acid + Enzyme N6-(lipoyl)lysine <=> [Dihydrolipoyllysine-residue (2-methylpropanoyl)transferase] S-(2-methylpropanoyl)dihydrolipoyllysine + CO2 (R01701, EC 1.2.4.4). Catalysed by 2-oxoisovalerate dehydrogenase E1 component subunit alpha: CA267_018445; 2-oxoisovalerate dehydrogenase E1 component subunit beta: CA267_018450.
2-Oxobutanoate <=> 2-(alpha-Hydroxypropyl)thiamine diphosphate. 2-Oxobutanoate + Thiamin diphosphate <=> 2-(alpha-Hydroxypropyl)thiamine diphosphate + CO2 (R10996, EC 1.2.4.4). Catalysed by 2-oxoisovalerate dehydrogenase E1 component subunit alpha: CA267_018445; 2-oxoisovalerate dehydrogenase E1 component subunit beta: CA267_018450.
2-(alpha-Hydroxypropyl)thiamine diphosphate <=> Enzyme N6-(S-propyldihydrolipoyl)lysine. 2-(alpha-Hydroxypropyl)thiamine diphosphate + Enzyme N6-(lipoyl)lysine <=> Enzyme N6-(S-propyldihydrolipoyl)lysine + Thiamin diphosphate (R10997, EC 1.2.4.4). Catalysed by 2-oxoisovalerate dehydrogenase E1 component subunit alpha: CA267_018445; 2-oxoisovalerate dehydrogenase E1 component subunit beta: CA267_018450.
(S)-3-Methyl-2-oxopentanoic acid <=> L-Isoleucine. L-Isoleucine + NAD+ + H2O <=> (S)-3-Methyl-2-oxopentanoic acid + Ammonia + NADH + H+ (R02196, EC 1.4.1.9). Catalysed by leucine dehydrogenase: CA267_014665.
(S)-3-Methyl-2-oxopentanoic acid <=> [Dihydrolipoyllysine-residue (2-methylpropanoyl)transferase] S-(2-methylbutanoyl)dihydrolipoyllysine. (S)-3-Methyl-2-oxopentanoic acid + Enzyme N6-(lipoyl)lysine <=> [Dihydrolipoyllysine-residue (2-methylpropanoyl)transferase] S-(2-methylbutanoyl)dihydrolipoyllysine + CO2 (R04225, EC 1.2.4.4). Catalysed by 2-oxoisovalerate dehydrogenase E1 component subunit alpha: CA267_018445; 2-oxoisovalerate dehydrogenase E1 component subunit beta: CA267_018450.
(S)-2-Methylbutanoyl-CoA <=> [Dihydrolipoyllysine-residue (2-methylpropanoyl)transferase] S-(2-methylbutanoyl)dihydrolipoyllysine. (S)-2-Methylbutanoyl-CoA + Enzyme N6-(dihydrolipoyl)lysine <=> CoA + [Dihydrolipoyllysine-residue (2-methylpropanoyl)transferase] S-(2-methylbutanoyl)dihydrolipoyllysine (R03174, EC 2.3.1.168). Catalysed by 2-oxoisovalerate dehydrogenase E2 component (dihydrolipoyl transacylase): CA267_018455.
alpha-D-Glucose <=> D-Fructose (R00878, EC 5.3.1.5). Catalysed by xylose isomerase: xylA (CA267_011310).
D-Fructose <=> D-Fructose 6-phosphate. ATP + D-Fructose <=> ADP + D-Fructose 6-phosphate (R00760, EC 2.7.1.4). Catalysed by fructokinase: CA267_011740.
D-Fructose 1-phosphate <=> Glycerone phosphate. D-Fructose 1-phosphate <=> Glycerone phosphate + D-Glyceraldehyde (R02568, EC 4.1.2.13). Catalysed by fructose-bisphosphate aldolase, class I: CA267_005215.
alpha-D-Glucose <=> beta-D-Glucose (R01602, EC 5.1.3.3). Catalysed by aldose 1-epimerase: CA267_010850, CA267_011010.
beta-D-Glucose <=> beta-D-Glucose 6-phosphate. ATP + beta-D-Glucose <=> ADP + beta-D-Glucose 6-phosphate (R01600, EC 2.7.1.2). Catalysed by glucokinase: CA267_017590.
alpha-D-Glucose 6-phosphate <=> alpha-D-Glucose. Protein N(pi)-phospho-L-histidine + D-Glucose <=> Protein histidine + alpha-D-Glucose 6-phosphate (R02738, EC 2.7.1.199). Catalysed by sugar PTS system EIIA component: CA267_002055.
CTP <=> CMP. CTP + H2O <=> CMP + Diphosphate (R00515, EC 3.6.1.9, 3.6.1.-). Catalysed by nucleoside triphosphate diphosphatase: mazG; nucleoside triphosphate pyrophosphatase: maf (CA267_011125).
CMP <=> Cytosine. CMP + H2O <=> Cytosine + D-Ribose 5-phosphate (R00510, EC 3.2.2.10). Catalysed by pyrimidine/purine-5'-nucleotide nucleosidase: CA267_013820.
CMP <=> Cytidine. CMP + H2O <=> Cytidine + Orthophosphate (R00511, EC 3.1.3.5). Catalysed by 5'/3'-nucleotidase: surE.
Cytidine <=> Uridine. Cytidine + H2O <=> Uridine + Ammonia (R01878, EC 3.5.4.5). Catalysed by cytidine deaminase: cdd (CA267_017900).
Cytidine <=> Cytosine. Cytidine + Orthophosphate <=> Cytosine + alpha-D-Ribose 1-phosphate (R02296, EC 2.4.2.2). Catalysed by purine/pyrimidine-nucleoside phosphorylase: CA267_002250.
CMP <=> Cytidine. ATP + Cytidine <=> ADP + CMP (R00513, EC 2.7.1.48). Catalysed by uridine kinase: udk (CA267_012685).
CMP <=> Cytidine. UTP + Cytidine <=> UDP + CMP (R00516). Catalysed by uridine kinase: udk.
CMP <=> Cytidine. GTP + Cytidine <=> GDP + CMP (R00517, EC 2.7.1.48). Catalysed by uridine kinase: udk.
CMP <=> Cytidine. dATP + Cytidine <=> dADP + CMP (R01548). Catalysed by uridine kinase: udk.
CMP <=> Cytidine. dGTP + Cytidine <=> dGDP + CMP (R02091). Catalysed by uridine kinase: udk.

Name of this pathway: Metabolic pathways - Alteromonas pelagimontana
KEGG pathway apel01100
